One subsystem of Path2Models BMID000000140915, a genome-scale metabolic model of Bacillus coagulans (strain 2-6): 16 reactions and 16 genes.
The model assigns no subsystems; reactions are grouped by the KEGG pathway of their KEGG reaction, so a group may be only a fragment of its pathway. Arrows are two-way because the pipeline did not curate directions.

1. 4-(2-carboxyphenyl)-4-oxobutanoyl-CoA dehydratase (cyclizing), EC 4.1.3.36
   H2O + 1,4-dihydroxy-2-naphthoyl-CoA(4-) <-> H(+) + 4-(2'-carboxyphenyl)-4-oxobutyryl-CoA  (intracellular)
   Genes: BCO26_2088 or MetaCyc_GHC1_2111_MONOMER

2. O-Succinylbenzoate:CoA ligase (AMP-forming), EC 6.2.1.26
   diphosphate(3-) + AMP + 4-(2'-carboxyphenyl)-4-oxobutyryl-CoA <-> CoA + 2-succinatobenzoate + ATP  (intracellular)
   Genes: BCO26_2087 or MetaCyc_GHC1_2110_MONOMER

3. (1R,6R)-6-hydroxy-2-succinylcyclohexa-2,4-diene-1-carboxylate hydrolyase (2-succinylbenzoate-forming), EC 4.2.1.113
   2-succinatobenzoate + H2O <-> (1R,6R)-2-(3-carboxylatopropanoyl)-6-hydroxycyclohexa-2,4-diene-1-carboxylate  (intracellular)
   Genes: BCO26_2086 or MetaCyc_GHC1_2113_MONOMER

4. 2-succinyl-6-hydroxy-2,4-cyclohexadiene-1-carboxylate synthase, EC 4.2.99.20
   (1R,6R)-2-(3-carboxylatopropanoyl)-6-hydroxycyclohexa-2,4-diene-1-carboxylate + pyruvate <-> 2-succinyl-5-enolpyruvyl-6-hydroxy-3-cyclohexene-1-carboxylate  (intracellular)
   Genes: BCO26_2089 or MetaCyc_GHC1_2113_MONOMER

5. 2-succinyl-5-enolpyruvyl-6-hydroxy-3-cyclohexene-1-carboxylate synthase, EC 2.2.1.9
   H(+) + 2-oxoglutarate + isochorismate(2-) <-> CO(2) + 2-succinyl-5-enolpyruvyl-6-hydroxy-3-cyclohexene-1-carboxylate  (intracellular)
   Genes: BCO26_2090 or MetaCyc_GHC1_2113_MONOMER

6. all-trans-polyprenyl diphosphate:1,4-dihydroxy-2-naphthoate polyprenyltransferase, EC 2.5.1.74
   1,4-dihydroxy-2-naphthoate + all-trans-Octaprenyl diphosphate <-> diphosphate(3-) + CO(2) + 2-Demethylmenaquinone  (intracellular)
   Genes: BCO26_2092

7. S-adenosyl-L-methione:demethylmenaquinone methyltransferase, EC 2.1.1.163
   H(+) + S-adenosyl-L-homocysteine + Menaquinone <-> S-adenosyl-L-methionine + 2-Demethylmenaquinone  (intracellular)
   Genes: BCO26_1558

8. R06859, EC 2.1.1.163
   H(+) + Phylloquinone + S-adenosyl-L-homocysteine <-> S-adenosyl-L-methionine + demethylphylloquinone  (intracellular)
   Genes: BCO26_1558

9. R06858, EC 2.5.1.-
   1,4-dihydroxy-2-naphthoate + Phytyl diphosphate <-> diphosphate(3-) + CO(2) + demethylphylloquinone  (intracellular)
   Genes: BCO26_2092

10. R08774, EC 2.1.1.201
   S-adenosyl-L-homocysteine + 2-Polyprenyl-3-methyl-6-methoxy-1,4-benzoquinone <-> S-adenosyl-L-methionine + 2-Polyprenyl-6-methoxy-1,4-benzoquinone  (intracellular)
   Genes: BCO26_1558

11. methyltransferase, EC 2.1.1.163, 2.1.1.201
   H(+) + S-adenosyl-L-homocysteine + 2-Octaprenyl-3-methyl-6-methoxy-1,4-benzoquinone <-> S-adenosyl-L-methionine + 6-methoxy-2-octaprenyl-1,4-benzoquinone  (intracellular)
   Genes: BCO26_1558

12. 2-polyprenylphenol,NADPH:oxygen oxidoreductase (6-hydroxylating)
   H2O + NADP(+) + 2-Polyprenyl-6-hydroxyphenol <-> H(+) + dioxygen + 2-Polyprenylphenol + NADPH  (intracellular)
   Genes: BCO26_1312

13. R04987, EC 1.14.13.-
   3-(all-trans-octaprenyl)benzene-1,2-diol + H2O + NADP(+) <-> H(+) + 2-octaprenylphenol + dioxygen + NADPH  (intracellular)
   Genes: BCO26_1312

14. chorismate hydroxymutase, EC 5.4.4.2, 5.4.99.6
   chorismate(2-) <-> isochorismate(2-)  (intracellular)
   Genes: BCO26_2091 or MetaCyc_GHC1_2114_MONOMER

15. L-tyrosine:2-oxoglutarate aminotransferase, EC 2.6.1.1, 2.6.1.5, 2.6.1.57, 2.6.1.9
   2-oxoglutarate + L-tyrosine zwitterion <-> 3-(4-hydroxyphenyl)pyruvate + L-glutamate  (intracellular)
   Genes: BCO26_0599 or BCO26_1525 or BCO26_1551

16. 1,4-dihydroxy-2-naphthoyl-CoA hydrolase, EC 3.1.2.28
   H2O + 1,4-dihydroxy-2-naphthoyl-CoA(4-) <-> H(+) + CoA + 1,4-dihydroxy-2-naphthoate  (intracellular)

Subsystem: Ubiquinone and other terpenoid-quinone biosynthesis